Glycine, serine, alanine, and threonine metabolism in Vibrio furnissii NCTC 11218
Subsystem of AGORA 1.03 Vibrio furnissii NCTC 11218, a genome-scale metabolic model of Vibrio furnissii NCTC 11218. It holds 24 reactions and 37 genes.

1. aspartate kinase, irreversible (ASPKi)
   L-aspartate(1-) + ATP → 4-Phospho-L-aspartate + ADP  (cytosol)
   Genes: 903510.3.peg.2808 or 903510.3.peg.2887 or 903510.3.peg.3030 or 903510.3.peg.551

2. aspartate-semialdehyde dehydrogenase (ASAD), EC 1.2.1.11
   L-Aspartate 4-semialdehyde + NADP+ + phosphate ⇌ 4-Phospho-L-aspartate + H+ + NADPH  (cytosol)
   Genes: 903510.3.peg.1166 or 903510.3.peg.1241

3. choline dehydrogenase (CHOLD), EC 1.1.1, 1.1.1.1
   Choline + NAD+ → betaine aldehyde + H+ + NADH  (cytosol)
   Genes: g.3645.peg.2646 or (g.3645.peg.3084 or g.3645.peg.3400 or g.3645.peg.426 or g.3645.peg.2862)

4. betaine-aldehyde dehydrogenase (BETALDHx), EC 1.2.1.8
   betaine aldehyde + H2O + NAD+ → glycine betaine + 2 H+ + NADH  (cytosol)
   Genes: g.3645.peg.2617 or g.3645.peg.2253

5. betaine-aldehyde dehydrogenase (BETALDHy), EC 1.2.1.8
   betaine aldehyde + H2O + NADP+ → glycine betaine + 2 H+ + NADPH  (cytosol)
   Genes: g.3645.peg.2253 or g.3645.peg.2617

6. homoserine dehydrogenase (NADH) (HSDx)
   L-homoserine + NAD+ ⇌ L-Aspartate 4-semialdehyde + H+ + NADH  (cytosol)
   Genes: 903510.3.peg.2808 or 903510.3.peg.551

7. homoserine dehydrogenase (NADPH) (HSDy), EC 1.1.1.3
   L-homoserine + NADP+ ⇌ L-Aspartate 4-semialdehyde + H+ + NADPH  (cytosol)
   Genes: 903510.3.peg.2808 or 903510.3.peg.551

8. homoserine kinase (HSK), EC 2.7.1.39
   ATP + L-homoserine → ADP + H+ + O-phosphonato-L-homoserine(2-)  (cytosol)
   Genes: 903510.3.peg.2807

9. Threonine Synthase (THRS), EC 4.2.3.1
   H2O + O-phosphonato-L-homoserine(2-) → phosphate + L-threonine  (cytosol)
   Genes: 903510.3.peg.2806

10. Threonine aldolase (THRAi)
   L-threonine → acetaldehyde + Glycine  (cytosol)
   Genes: 903510.3.peg.4137 or 903510.3.peg.4411

11. glycine-cleavage complex (GCCa), EC 1.4.4.2
   Glycine + H+ + Lipoylprotein → S-Aminomethyldihydrolipoylprotein + CO2  (cytosol)
   Genes: g.3645.peg.3549

12. glycine cleavage complex (GCCb), EC 2.1.2.10
   S-Aminomethyldihydrolipoylprotein + 5,6,7,8-Tetrahydrofolate → Dihydrolipolprotein + 5,10-Methylenetetrahydrofolate + Ammonium  (cytosol)
   Genes: (g.3645.peg.3735 and g.3645.peg.3756) or g.3645.peg.460

13. glycine-cleavage complex (GCCc), EC 1.8.1.4
   Dihydrolipolprotein + NAD+ → H+ + Lipoylprotein + NADH  (cytosol)
   Genes: (g.3645.peg.3756 and g.3645.peg.3549) or (unknown gene and g.3645.peg.3756 and unknown gene)

14. glycine C-acetyltransferase (GLYAT), EC 2.3.1.29, 2.3.1.37
   Acetyl-CoA + Glycine ⇌ L-2-amino-3-oxobutanoic acid + CoA  (cytosol)
   Genes: 903510.3.peg.3605

15. L-threonine dehydrogenase (THRD), EC 1.1.1.103
   NAD+ + L-threonine → L-2-amino-3-oxobutanoic acid + H+ + NADH  (cytosol)
   Genes: 903510.3.peg.3604

16. L-Threonine Deaminase (THRD_L), EC 4.3.1.19
   L-threonine → 2-Oxobutanoate + Ammonium  (cytosol)
   Genes: 903510.3.peg.274

17. 3-Phospho-D-glycerateNAD+ 2-oxidoreductase (PGCDr)
   3-Phospho-D-glycerate + NAD+ ⇌ 3-phosphonatooxypyruvate(3-) + H+ + NADH  (cytosol)
   Genes: 903510.3.peg.3144 or 903510.3.peg.3633 or 903510.3.peg.776 or 903510.3.peg.82

18. Phosphoserine Transaminase (PSERT), EC 2.6.1.52
   3-phosphonatooxypyruvate(3-) + L-glutamate(1-) → 2-Oxoglutarate + O-Phospho-L-serine  (cytosol)
   Genes: 903510.3.peg.2218

19. Phosphoserine Phosphatase (L-Serine) (PSP_L), EC 3.1.3.3
   H2O + O-Phospho-L-serine → phosphate + L-serine  (cytosol)
   Genes: 903510.3.peg.2787 or 903510.3.peg.4174

20. glycine hydroxymethyltransferase (GHMT2)
   L-serine + 5,6,7,8-Tetrahydrofolate → Glycine + H2O + 5,10-Methylenetetrahydrofolate  (cytosol)
   Genes: 903510.3.peg.2572 or 903510.3.peg.4377

21. serine-pyruvate aminotransferase (SPTc), EC 2.6.1.51
   pyruvate + L-serine ⇌ L-alanine + 3-hydroxypyruvate  (cytosol)
   Genes: (g.3645.peg.2802 or g.3645.peg.2702) and (g.3645.peg.2702 or g.3645.peg.2802)

22. glycerate dehydrogenase (GLYD)
   H+ + 3-hydroxypyruvate + NADH ⇌ D-glycerate + NAD+  (cytosol)
   Genes: g.3645.peg.4346 or g.3645.peg.4346

23. Glycerate dehydrogenase (NADP) (GLYDy)
   H+ + 3-hydroxypyruvate + NADPH ⇌ D-glycerate + NADP+  (cytosol)
   Genes: g.3645.peg.4346 or g.3645.peg.4346

24. d_Serine deaminase (SERD_D), EC 4.3.1.18
   D-serine → Ammonium + pyruvate  (cytosol)
   Genes: g.3645.peg.3013

Genes: 903510.3.peg.1166, 903510.3.peg.1241, 903510.3.peg.2808, 903510.3.peg.2887, 903510.3.peg.3030, 903510.3.peg.551, g.3645.peg.2617, g.3645.peg.2253, g.3645.peg.2646, g.3645.peg.3084, g.3645.peg.3400, g.3645.peg.426, g.3645.peg.2862, g.3645.peg.3549, g.3645.peg.3735, g.3645.peg.3756, g.3645.peg.460, 903510.3.peg.2572, 903510.3.peg.4377, 903510.3.peg.3605, g.3645.peg.4346, 903510.3.peg.2807, 903510.3.peg.3144, 903510.3.peg.3633, 903510.3.peg.776, 903510.3.peg.82, 903510.3.peg.2218, 903510.3.peg.2787, 903510.3.peg.4174, g.3645.peg.3013, g.3645.peg.2802, g.3645.peg.2702, 903510.3.peg.4137, 903510.3.peg.4411, 903510.3.peg.3604, 903510.3.peg.274, 903510.3.peg.2806